One subsystem of SRR9220139.asm1 (Gibbons-Lab/2021_microbiome_course_data), a genome-scale metabolic model of an organism or community that the file does not name: 32 reactions and 30 genes.
The model file names no subsystems; reactions are grouped by the subsystem or pathway that their identifiers have in BiGG, VMH, KEGG or MetaCyc, so a group may be only a fragment of its pathway.

- 1,2-Dihydroxy-5-(methylthio)pent-1-en-3-one + O2 -> 4-Methylthio-2-oxobutanoate + Formate + H+ in the cytosol. Acireductone dioxygenase (EC 1.13.11.54), no gene assigned.
- 4-Methylthio-2-oxobutanoate + L-Glutamate <-> 2-Oxoglutarate + H+ + L-Methionine in the cytosol. Methionine transaminase (EC 2.6.1.5, 2.6.1.57), encoded by k141_201_27 or k141_54_19.
- ATP + H2O + L-Methionine -> S-Adenosyl-L-methionine + Phosphate + Diphosphate in the cytosol. Methionine adenosyltransferase (EC 2.5.1.6), encoded by k141_87_31 or k141_93_21 or (k141_198_52 and k141_87_31) or (k141_198_52 and k141_93_21).
- S-Adenosyl-L-methionine + Cytosine <-> 5-Methylcytosine + S-Adenosyl-L-homocysteine + H+ in the cytosol. Cytosine 5 methyltransferase (EC 2.1.1.37), encoded by k141_117_13.
- S-Adenosyl-L-homocysteine + H2O -> Adenine + S-Ribosyl-L-homocysteine in the cytosol. S-adenosylhomocysteine nucleosidase (EC 3.2.2.9), encoded by k141_30_26 or k141_30_27.
- S-Ribosyl-L-homocysteine -> 4,5-dihydroxy-2,3-pentanedione + L-Homocysteine in the cytosol. S-ribosylhomocysteine cleavage enzyme (EC 4.4.1.21), encoded by k141_48_31.
- ATP + 4,5-dihydroxy-2,3-pentanedione -> ADP + (4S)-4-hydroxy-5-phosphonooxypentane-2,3-dione + H+ in the cytosol. Autoinducer-2 kinase, encoded by k141_199_25.
- (4S)-4-hydroxy-5-phosphonooxypentane-2,3-dione -> 3-hydroxy-5-phosphonooxypentane-2,4-dione in the cytosol. Phospho-AI-2 isomerase, encoded by k141_108_9.
- CoA + 3-hydroxy-5-phosphonooxypentane-2,4-dione -> Acetyl-CoA + Dihydroxyacetone phosphate in the cytosol. 3-hydroxy-2,4-pentadione 5-phosphate thiolase, encoded by k141_108_8.
- Acetyl-CoA + L-Homoserine -> O Acetyl L homoserine + CoA in the cytosol. Homoserine O trans acetylase (EC 2.3.1.31), encoded by k141_113_20 or k141_18_15.
- O Acetyl L homoserine + Methanethiol -> Acetate + H+ + L-Methionine in the cytosol. O acetylhomoserine  thiol  lyase (EC 2.5.1.49), encoded by k141_219_12.
- O Acetyl L homoserine + L-Cysteine <-> Acetate + L-Cystathionine + H+ in the cytosol. Metb1 (rev) (EC 2.5.1.48), encoded by k141_153_120 or k141_76_43.
- L-Cystathionine + H2O -> 2-Oxobutanoate + L-Cysteine + Ammonium in the cytosol. Cystathionine g lyase (EC 4.4.1.1), encoded by k141_113_20 or k141_76_43.
- L-Cysteine + O-Succinyl-L-homoserine -> L-Cystathionine + H+ + Succinate in the cytosol. O-succinylhomoserine lyase (L-cysteine) (EC 2.5.1.48), encoded by k141_153_120 or k141_76_43.
- L-Cystathionine + H2O -> L-Homocysteine + Ammonium + Pyruvate in the cytosol. Cystathionine b-lyase (EC 4.4.1.8), encoded by k141_113_20 or k141_153_120 or k141_233_75 or k141_262_60 or k141_76_43.
- S-Adenosyl-L-homocysteine + H2O <-> Adenosine + L-Homocysteine in the cytosol. Adenosylhomocysteinase (EC 3.3.1.1), encoded by k141_30_26.
- L-Homocysteine + L-Serine -> L-Cystathionine + H2O in the cytosol. Cystathionine beta synthase (EC 4.2.1.22), encoded by k141_219_12.
- S-Adenosyl-L-methionine + L-Homocysteine -> S-Adenosyl-L-homocysteine + H+ + L-Methionine in the cytosol. Homocysteine S-methyltransferase (EC 2.1.1.10), encoded by k141_18_10 or k141_263_30.
- H2O + L-Methionine -> 2-Oxobutanoate + Methanethiol + Ammonium in the cytosol. Methionine g lyase (EC 4.4.1.11), encoded by k141_153_120 or k141_76_43.
- L-Homocysteine + 5 Methyltetrahydropteroyltri L glutamate C25H36N8O12 <-> Tetrahydropteroyltri L glutamate C24H34N8O12 + L-Methionine in the cytosol. MS_1, encoded by k141_264_32.
- L-Homocysteine + S-Methyl-L-methionine -> H+ + 2 L-Methionine in the cytosol. Homocysteine Methyltransferase (EC 2.1.1.10), no gene assigned.
- 5-Methyltetrahydrofolate + L-Homocysteine -> H+ + L-Methionine + 5,6,7,8-Tetrahydrofolate in the cytosol. Methionine synthase (EC 2.1.1.13), encoded by k141_115_61 or k141_18_10 or (k141_115_61 and k141_18_10).
- L-Homocysteine + 5 Methyltetrahydropteroyltri L glutamate C25H36N8O12 -> Tetrahydropteroyltri L glutamate C24H34N8O12 + L-Methionine in the cytosol. 5 methyltetrahydropteroyltriglutamate homocysteine S methyltransferase (EC 2.1.1.14), encoded by k141_115_61.
- Hydrogen sulfide + O-Succinyl-L-homoserine <-> L-Homocysteine + Succinate + H+ in the cytosol. O succinylhomoserine lyase  H2S (EC 2.5.1.-, 2.5.1.48), encoded by k141_153_120 or k141_76_43.
- Hydrogen sulfide + O-Succinyl-L-homoserine <-> H+ + L-Homocysteine + Succinate in the cytosol. O-succinylhomoserine lyase (H2S) (EC 2.5.1.-, 2.5.1.48), encoded by k141_113_20 or k141_153_120 or k141_76_43.
- O Acetyl L homoserine + Hydrogen sulfide -> Acetate + H+ + L-Homocysteine in the cytosol. O acetylhomoserine  thiol  lyase (EC 2.5.1.49), encoded by k141_113_20 or k141_76_43.
- 4,5-dihydroxy-2,3-pentanedione -> (2R,4S)-2-methyl-2,4-dihydroxydihydrofuran-3-one in the cytosol. 4,5-dihydroxy-2,3-pentanedione cyclization (spontaneous), spontaneous (no gene).
- H2O + (2R,4S)-2-methyl-2,4-dihydroxydihydrofuran-3-one -> (2R,4S)-2-methyl-2,3,3,4-tetrahydroxytetrahydrofuran in the cytosol. (2R,4S)-2-methyl-2,3,3,4-tetrahydroxytetrahydrofuran synthesis (spontaneous), spontaneous (no gene).
- L-Homoserine + Succinyl-CoA -> CoA + O-Succinyl-L-homoserine in the cytosol. Homoserine O-succinyltransferase (EC 2.3.1.46), encoded by k141_18_15.
- H2O + O-Succinyl-L-homoserine -> 2-Oxobutanoate + H+ + Ammonium + Succinate in the cytosol. O succinylhomoserine lyase  elimination   reversible (EC 2.5.1.48, 4.2.99.9), encoded by k141_153_120 or k141_76_43.
- L-Methionine Sulfoxide + Reduced thioredoxin -> H2O + L-Methionine + Oxidized thioredoxin in the cytosol. L-methionine-S-oxide reductase (EC 1.8.4.13, 1.8.4.14), encoded by k141_192_31 or (k141_115_16 and k141_118_139) or (k141_115_16 and k141_118_181) or (k141_115_16 and k141_192_31) or (k141_118_139 and k141_210_16) or (k141_118_139 and k141_264_63) or (k141_118_181 and k141_264_63) or (k141_192_31 and k141_210_16) or (k141_192_31 and k141_264_63).
- L-methionine-R-sulfoxide + Reduced thioredoxin -> H2O + L-Methionine + Oxidized thioredoxin in the cytosol. L-methionine-R-sulfoxide reductase (EC 1.8.4.14), encoded by k141_115_16 or k141_118_86 or k141_192_31 or k141_264_63 or (k141_115_16 and k141_118_139) or (k141_115_16 and k141_118_86) or (k141_115_16 and k141_192_31) or (k141_118_139 and k141_210_16) or (k141_118_139 and k141_264_63) or (k141_118_86 and k141_264_63) or (k141_192_31 and k141_210_16) or (k141_192_31 and k141_264_63).

Genes: k141_30_26, k141_30_27, k141_219_12, k141_113_20, k141_76_43, k141_199_25, k141_201_27, k141_54_19, k141_153_120, k141_233_75, k141_262_60, k141_117_13, k141_18_10, k141_263_30, k141_18_15, k141_87_31, k141_93_21, k141_198_52, k141_115_61, k141_192_31, k141_115_16, k141_118_139, k141_118_181, k141_210_16, k141_264_63, k141_118_86, k141_264_32, k141_108_9, k141_108_8, k141_48_31

Subsystem: Methionine Metabolism